NP_bin_15_pep (JianfengLiu1/Biohydrogen_GEMs_iMeta): Galactose metabolism
Organism: an organism or community that the file does not name
4 reactions and 3 genes.
The model file names no subsystems; reactions are grouped by the subsystem or pathway that their identifiers have in BiGG, VMH, KEGG or MetaCyc, so a group may be only a fragment of its pathway.

1. Galactose-6-phosphate isomerase (GAL6PI)
   D-Galactose 6-phosphate ⇌ D-Tagatose 6-phosphate  (cytosol)
   Genes: NP_bin_15_GM001648

2. CT6PT
   CTP + D-Tagatose 6-phosphate → CDP + H+ + D-Tagatose 1,6-biphosphate  (cytosol)
   Genes: NP_bin_15_GM001447 or NP_bin_15_GM001766

3. UT6PT
   D-Tagatose 6-phosphate + UTP → H+ + D-Tagatose 1,6-biphosphate + UDP  (cytosol)
   Genes: NP_bin_15_GM001447 or NP_bin_15_GM001766

4. Galactose 1 phosphate uridylyltransferase (GALT), EC 2.7.7.10, 2.7.7.64
   Alpha-D-Galactose 1-phosphate + H+ + UTP ⇌ Diphosphate + UDPgalactose  (cytosol)